Arnold2014_WT_Cntl_Loopless_Rmax (HAHerrmann/FluxSamplingCol0Fum2): pyruvate metabolism
Organism: Arabidopsis thaliana
19 reactions and 24 genes.

reaction | equation | compartment | EC | gene rule | PMID
MalDH3_c: Mal dehydrogenase | Oxaloacetate + NADPH => NADP+ + Malate | cytosol | 1.1.1.82 | AT5G58330 | -
MalDH2NADP_c: Mal dehydrogenase | NADP+ + Malate + H+, proton => Pyruvate + CO2, carbon dioxide + NADPH | cytosol | 1.1.1.40 | 4*(NADP-ME1 [AT2G19900] or NADP-ME2 [AT5G11670] or NADP-ME3 [AT5G25880]) | - Closed in the default model.
MalDH3_m: Mal dehydrogenase | H+, proton + Oxaloacetate + NADPH => NADP+ + Malate | mitochondrion | 1.1.1.82 | AT5G58330 | - Closed in the default model.
iCitDHNADP_m: iCit dehydrogenase | NADP+ + Isocitrate => alpha-Ketoglutarate, 2-Oxoglutarate + NADPH + CO2, carbon dioxide | mitochondrion | 1.1.1.42 | AT5G14590 | - Closed in the default model.
PyrPiDK_h: Pyr phosphate dikinase | ATP + Pyruvate + Orthophosphate <=> Diphosphate, Pyrophosphate + 2 H+, proton + Phosphoenolpyruvate + Adenosine 5-phosphate | chloroplast | 2.7.9.1 | PPDK [AT4G15530] | -
MalDH3_h: Mal dehydrogenase | H+, proton + NADPH + Oxaloacetate => Malate + NADP+ | chloroplast | 1.1.1.82 | AT5G58330 | - Closed in the default model.
MalDH2NADP_h: Mal dehydrogenase | Malate + NADP+ => Pyruvate + NADPH + CO2, carbon dioxide | chloroplast | 1.1.1.40 | 4*(NADP-ME2 [AT5G11670] or NADP-ME3 [AT5G25880] or NADP-ME4 [AT1G79750]) | - Closed in the default model.
MalDH1_h: Mal dehydrogenase | NAD+ + Malate => H+, proton + Oxaloacetate + NADH | chloroplast | 1.1.1.37 | mMDH1 [AT1G53240] or MDH [AT3G47520] or PMDH1 [AT2G22780] or c-NAD-MDH1 [AT1G04410] or PMDH2 [AT5G09660] | - Closed in the default model.
CitS_h: Cit synthase | Acetyl-Coenzyme A + Oxaloacetate + H2O, water => H+, proton + CoA + Citrate | chloroplast | 2.3.3.1 | ATCS [AT2G44350] | - Closed in the default model.
cACNDHA_h: Aconitase dehydration | Citrate => cis-Aconitate + H2O, water | chloroplast | 4.2.1.3 | ACO3 [AT2G05710] or ACO2 [AT4G26970] | - Closed in the default model.
cACNHA_h: Aconitase hydration | H2O, water + cis-Aconitate => Isocitrate | chloroplast | 4.2.1.3 | ACO3 [AT2G05710] or ACO2 [AT4G26970] | - Closed in the default model.
iCitDHNADP_h: iCit dehydrogenase | Isocitrate + NADP+ => NADPH + alpha-Ketoglutarate, 2-Oxoglutarate + CO2, carbon dioxide | chloroplast | 1.1.1.42 | cICDH [AT1G65930] or AT5G14590 or ICDH [AT1G54340] | - Closed in the default model.
CitS_c: Cit synthase | Acetyl-Coenzyme A + H2O, water + Oxaloacetate => Citrate + CoA + H+, proton | cytosol | 2.3.3.1 | CSY2 [AT3G58750] or CSY3 [AT2G42790] | - Closed in the default model.
cACNDHA_c: Aconitase dehydration | Citrate => H2O, water + cis-Aconitate | cytosol | 4.2.1.3 | ACO1 [AT4G35830] or ACO3 [AT2G05710] or ACO2 [AT4G26970] | -
cACNHA_c: Aconitase hydration | cis-Aconitate + H2O, water => Isocitrate | cytosol | 4.2.1.3 | ACO1 [AT4G35830] or ACO3 [AT2G05710] or ACO2 [AT4G26970] | - Closed in the default model.
iCitDHNAD_c: iCit dehydrogenase | Isocitrate + NAD+ + H+, proton => NADH + CO2, carbon dioxide + alpha-Ketoglutarate, 2-Oxoglutarate | cytosol | 1.1.1.41 | IDH-IV [AT1G32480] | - Closed in the default model.
iCitDHNADP_c: iCit dehydrogenase | NADP+ + Isocitrate + H+, proton => alpha-Ketoglutarate, 2-Oxoglutarate + CO2, carbon dioxide + NADPH | cytosol | 1.1.1.42 | cICDH [AT1G65930] | - Closed in the default model.
iCitL_c: iCit lyase | Isocitrate => Glyoxylate + Succinate | cytosol | 4.1.3.1 | ICL [AT3G21720] | -
MalS_c: Mal synthase | Acetyl-Coenzyme A + H2O, water + Glyoxylate => Malate + CoA + H+, proton | cytosol | 2.3.3.9 | MLS [AT5G03860] | -